D-galactarate degradation I in an organism or community that the file does not name
Subsystem of GCA_009680455.1 (dienerlab/2026_strain_course), a genome-scale metabolic model of an organism or community that the file does not name. It holds 4 reactions and 3 genes.

- H+ + Tartronate semialdehyde + NADH -> NAD + Glycerate in the cytosol. (R)-Glycerate:NAD+ oxidoreductase (EC 1.1.1.60), encoded by WKRD01000007_1_27.
- ATP + Glycerate -> H+ + ADP + 2-Phospho-D-glycerate in the cytosol. ATP:(R)-glycerate 2-phosphotransferase (EC 2.7.1.165), encoded by WKRD01000007_1_28.
- H+ + Tartronate semialdehyde + NADPH -> NADP + Glycerate in the cytosol. (R)-Glycerate:NADP+ oxidoreductase (EC 1.1.1.60), encoded by WKRD01000007_1_27.
- D-Mucic acid -> H2O + 5-Dehydro-4-deoxy-D-glucarate in the cytosol. galactarate hydro-lyase (5-dehydro-4-deoxy-D-glucarate-forming) (EC 4.2.1.42), encoded by WKRD01000005_1_47.